One subsystem of AGORA 1.03 Brachybacterium paraconglomeratum LC44, a genome-scale metabolic model of Brachybacterium paraconglomeratum LC44: 18 reactions and 5 genes.

1. Hydrolysis of L-alanyl-L-aspartate
   L-alanyl-L-aspartate + H2O <=> L-alanine + L-aspartate(1-)  (cytosol)
   Genes: (g.23654.CDS.2520 or g.23654.CDS.1305 or g.23654.CDS.1294) or g.23654.CDS.2793 or g.23654.CDS.2471

2. Hydrolysis of L-alanyl-L-glutamine
   L-alanyl-L-glutamine + H2O <=> L-alanine + L-glutamine  (cytosol)
   Genes: (g.23654.CDS.2520 or g.23654.CDS.1294 or g.23654.CDS.1305) or g.23654.CDS.2793 or g.23654.CDS.2471

3. Hydrolysis of L-alanyl-L-glutamate
   L-alanyl-L-glutamate + H2O <=> L-alanine + L-glutamate(1-)  (cytosol)
   Genes: (g.23654.CDS.2520 or g.23654.CDS.1294 or g.23654.CDS.1305) or g.23654.CDS.2793 or g.23654.CDS.2471

4. Hydrolysis of L-alanylglycine
   L-alanylglycine + H2O <=> L-alanine + Glycine  (cytosol)
   Genes: (g.23654.CDS.1294 or g.23654.CDS.1305 or g.23654.CDS.2520) or g.23654.CDS.2793 or g.23654.CDS.2471

5. Hydrolysis of L-alanyl-L-histidine
   L-alanyl-L-histidine + H2O <=> L-alanine + L-histidine  (cytosol)
   Genes: (g.23654.CDS.2520 or g.23654.CDS.1305 or g.23654.CDS.1294) or g.23654.CDS.2793 or g.23654.CDS.2471

6. Hydrolysis of L-alanyl-L-leucine
   L-alanyl-L-leucine + H2O <=> L-alanine + L-leucine  (cytosol)
   Genes: (g.23654.CDS.2520 or g.23654.CDS.1294 or g.23654.CDS.1305) or g.23654.CDS.2793 or g.23654.CDS.2471

7. Hydrolysis of L-alanyl-L-threonine
   L-alanyl-L-threonine + H2O <=> L-alanine + L-threonine  (cytosol)
   Genes: (g.23654.CDS.2520 or g.23654.CDS.1305 or g.23654.CDS.1294) or g.23654.CDS.2793 or g.23654.CDS.2471

8. Hydrolysis of L-methionyl-L-alanine
   H2O + L-methionyl-L-alanine <=> L-alanine + L-methionine  (cytosol)
   Genes: (g.23654.CDS.1294 or g.23654.CDS.1305 or g.23654.CDS.2520) or g.23654.CDS.2793 or g.23654.CDS.2471

9. Hydrolysis of Glycyl-L-methionine
   Glycyl-L-methionine + H2O <=> Glycine + L-methionine  (cytosol)
   Genes: (g.23654.CDS.1305 or g.23654.CDS.1294 or g.23654.CDS.2520) or g.23654.CDS.2793 or g.23654.CDS.2471

10. Hydrolysis of Glycyl-L-asparagine
   Glycyl-L-asparagine + H2O <=> L-asparagine + Glycine  (cytosol)
   Genes: (g.23654.CDS.2520 or g.23654.CDS.1294 or g.23654.CDS.1305) or g.23654.CDS.2793 or g.23654.CDS.2471

11. Hydrolysis of Glycyl-L-aspartate
   Glycyl-L-aspartate + H2O <=> L-aspartate(1-) + Glycine  (cytosol)
   Genes: (g.23654.CDS.2520 or g.23654.CDS.1294 or g.23654.CDS.1305) or g.23654.CDS.2793 or g.23654.CDS.2471

12. Hydrolysis of Glycyl-L-glutamine
   Glycyl-L-glutamine + H2O <=> L-glutamine + Glycine  (cytosol)
   Genes: (g.23654.CDS.2520 or g.23654.CDS.1305 or g.23654.CDS.1294) or g.23654.CDS.2793 or g.23654.CDS.2471

13. Hydrolysis of Glycyl-L-glutamate
   Glycyl-L-glutamate + H2O <=> L-glutamate(1-) + Glycine  (cytosol)
   Genes: (g.23654.CDS.2520 or g.23654.CDS.1305 or g.23654.CDS.1294) or g.23654.CDS.2793 or g.23654.CDS.2471

14. Hydrolysis of Glycylleucine, EC 3.4.11.2
   Glycylleucine + H2O <=> Glycine + L-leucine  (cytosol)
   Genes: (g.23654.CDS.2520 or g.23654.CDS.1294 or g.23654.CDS.1305) or g.23654.CDS.2793 or g.23654.CDS.2471

15. Hydrolysis of Glycylphenylalanine, EC 3.4.11.2, 3.4.13
   Glycylphenylalanine + H2O <=> Glycine + L-phenylalanine  (cytosol)
   Genes: (g.23654.CDS.1294 or g.23654.CDS.1305 or g.23654.CDS.2520) or g.23654.CDS.2793 or g.23654.CDS.2471

16. Hydrolysis of Prolylglycine, EC 3.4.13.18
   Glycylproline + H2O <=> Glycine + L-proline  (cytosol)
   Genes: (g.23654.CDS.2520 or g.23654.CDS.1294 or g.23654.CDS.1305) or g.23654.CDS.2793 or g.23654.CDS.2471

17. Hydrolysis of Glycyl-L-tyrosine
   Glycyl-L-tyrosine + H2O <=> Glycine + L-tyrosine  (cytosol)
   Genes: (g.23654.CDS.2520 or g.23654.CDS.1294 or g.23654.CDS.1305) or g.23654.CDS.2793 or g.23654.CDS.2471

18. Gly-Cys aminopeptidase
   Gly-Cys + H2O => L-cysteine + Glycine  (cytosol)
   Genes: (g.23654.CDS.2520 or g.23654.CDS.1294 or g.23654.CDS.1305) or g.23654.CDS.2793 or g.23654.CDS.2471

Subsystem: Peptide metabolism